Pyrimidine catabolism in Ureaplasma urealyticum serovar 8 str ATCC 27618
Subsystem of AGORA2 Ureaplasma urealyticum serovar 8 str ATCC 27618, a genome-scale metabolic model of Ureaplasma urealyticum serovar 8 str ATCC 27618, version 2.01. It holds 4 reactions and 3 genes.

1. Cytidine Deaminase, EC 3.5.4.5
   Cytidine + H2O + H+ → Ammonium + Uridine  (cytosol)
   Genes: g.2647.peg.660 or g.2647.peg.680

2. dCTP aminohydrolase (dUMP-forming)
   dCTP + 2 H2O → dUMP + Ammonium + Diphosphate  (cytosol)
   Genes: g.2647.peg.660

3. Deoxycytidine Deaminase, EC 3.5.4.5
   Deoxycytidine + H2O + H+ → Deoxyuridine + Ammonium  (cytosol)
   Genes: g.2647.peg.660 or g.2647.peg.680

4. Thymidine Phosphorylase, EC 2.4.2.2, 2.4.2.4
   phosphate + Thymidine ⇌ 2-Deoxy-D-ribose 1-phosphate + Thymine  (cytosol)
   Genes: g.2647.peg.477